Alanine and Aspartate Metabolism in an organism or community that the file does not name
Subsystem of bg11-EX_photon_e:127.48-EX_fe2_e:6.61eminus05-EX_fe3_e:6.02eminus05-wt_24h_30Context_Model (extrevaro/e-merlin), a genome-scale metabolic model of an organism or community that the file does not name. It holds 4 reactions and 5 genes.
The model file names no subsystems; reactions are grouped by the subsystem or pathway that their identifiers have in BiGG, VMH, KEGG or MetaCyc, so a group may be only a fragment of its pathway.

1. Alanine racemase, EC 5.1.1.1
   L-Alanine <-> D-Alanine  (cytosol)
   Genes: SGL_RS15085

2. L-asparaginase, EC 3.5.1.1, 3.5.1.38, 3.5.5.4
   H2O + L-Asparagine -> L-Aspartate + Ammonium  (cytosol)
   Genes: SGL_RS11775 or SGL_RS15655

3. Asparagine synthase (glutamine-hydrolysing), EC 6.3.5.4
   H2O + ATP C10H12N5O13P3 + L-Aspartate + L-Glutamine -> H+ + Diphosphate + L-Glutamate + AMP C10H12N5O7P + L-Asparagine  (cytosol)

4. Aspartate transaminase, EC 2.6.1.1
   L-Aspartate + 2-Oxoglutarate <-> L-Glutamate + Oxaloacetate  (cytosol)
   Genes: SGL_RS13785 or SGL_RS16530

Genes: SGL_RS11775, SGL_RS15655, SGL_RS15085, SGL_RS13785, SGL_RS16530